4359 (SBRG/Pseudomonas_putida_GEMs): Fatty acid biosynthesis
Organism: an organism or community that the file does not name
9 reactions and 7 genes.
The model file names no subsystems; reactions are grouped by the subsystem or pathway that their identifiers have in BiGG, VMH, KEGG or MetaCyc, so a group may be only a fragment of its pathway.

- 2 H+ + 2 NADPH + 2 O2 + Phosphatidylethanolamine (dihexadecanoyl, n-C16:0) => 4 H2O + 2 NADP+ + Phosphatidylethanolamine (dihexadec-9enoyl, n-C16:1) in the cytosol. PE160 desaturase pe C160 pe C161d9 (EC 1.14.19.1), encoded by PP_0217.
- 2 H+ + 2 NADPH + 2 O2 + Phosphatidylglycerol (dihexadecanoyl, n-C16:0) => 4 H2O + 2 NADP+ + Phosphatidylglycerol (dihexadec-9-enoyl, n-C16:1) in the cytosol. PG160 desaturase pg C160 pg C161d9 (EC 1.14.19.1), encoded by PP_0217.
- Phosphatidylethanolamine (dihexadec-9enoyl, n-C16:1) <=> Phosphatidylethanolamine dihexadec 9E enoyl n C161 trans in the compartment p. Esterified fatty acid cistrans isomerase pe161, encoded by PP_2376.
- Phosphatidylethanolamine (dioctadec-11-enoyl, n-C18:1) <=> Phosphatidylethanolamine dioctadec 11E enoyl n C181 trans in the compartment p. Esterified fatty acid cistrans isomerase pe181, encoded by PP_2376.
- Phosphatidylglycerol (dihexadec-9-enoyl, n-C16:1) <=> Phosphatidylglycerol dihexadec 9E enoyl n C161 trans in the compartment p. Esterified fatty acid cistrans isomerase pg161, encoded by PP_2376.
- Phosphatidylglycerol (dioctadec-11-enoyl, n-C18:1) <=> Phosphatidylglycerol dioctadec 11E enoyl n C181 trans in the compartment p. Esterified fatty acid cistrans isomerase pg181, encoded by PP_2376.
- Cardiolipin (tetrahexadec-9-enoyl, n-C16:1) <=> Cardiolipin tetrahexadec 9E enoyl n C161 trans in the compartment p. Esterified fatty acid cistrans isomerase clpn161, encoded by PP_2376.
- Cardiolipin (tetraoctadec-11-enoyl, n-C18:1) <=> Cardiolipin tetraoctadec 11E enoyl n C181 trans in the compartment p. Esterified fatty acid cistrans isomerase clpn181, encoded by PP_2376.
- ATP + CoA + Decanoate (n-C10:0) => AMP + Decanoyl-CoA (n-C10:0CoA) + Diphosphate in the cytosol. Fatty acid  CoA ligase  decanoate   peroxisomal (EC 6.2.1.3), encoded by PP_0763 or PP_3553 or PP_4243 or PP_4549 or PP_4550.

Genes: PP_0217, PP_2376, PP_0763, PP_3553, PP_4243, PP_4549, PP_4550